Butirosin and neomycin biosynthesis in Lactobacillus brevis KB290
Subsystem of Path2Models BMID000000142807, a genome-scale metabolic model of Lactobacillus brevis KB290. It holds 1 reaction and 2 genes.
The model assigns no subsystems; reactions are grouped by the KEGG pathway of their KEGG reaction, so a group may be only a fragment of its pathway. Arrows are two-way because the pipeline did not curate directions.

reaction | equation | compartment | EC | gene rule | PMID
MNXR2720_i: ATP:D-glucose 6-phosphotransferase | H(+) + beta-D-glucose 6-phosphate(2-) + ADP ⇌ ATP + D-glucopyranose | intracellular | 2.7.1.1, 2.7.1.2 | LVISKB_0974 or LVISKB_2108 | -